No description (dengxiao01/model_contorl): genome-scale metabolic model of Oryza sativa Japonica Group
File rhea_ORYSJ.COBRA-sbml3.xml in the GitHub repository dengxiao01/model_contorl.
Description: No description
Organism: Oryza sativa subsp. japonica (Rice) (Strain: cv. Nipponbare)
Lineage: Eukaryota, Viridiplantae, Streptophyta, Embryophyta, Tracheophyta, Spermatophyta, Magnoliopsida, Liliopsida, Poales, Poaceae, BOP clade, Oryzoideae, Oryzeae, Oryzinae, Oryza, Oryza sativa

The model has 465 reactions, 701 metabolites and 1153 genes. Metabolites by compartment: generic compartment 1 699, generic compartment 2 2.
The model file names no subsystems; reactions are grouped by the subsystem or pathway that their identifiers have in BiGG, VMH, KEGG or MetaCyc, so a group may be only a fragment of its pathway.

Subsystems (reactions, genes):
- Reactions with no subsystem: 208, 687
- Cofactor and Prosthetic Group Biosynthesis: 26, 37
- Arginine and proline metabolism: 14, 18
- Nucleotide Salvage Pathway: 12, 20
- Diterpenoid biosynthesis: 12, 11
- Inositol phosphate metabolism: 7, 12
- Glycolysis / Gluconeogenesis: 6, 19
- Carotenoid biosynthesis: 5, 8
- Tryptophan metabolism: 5, 13
- Purine and Pyrimidine Biosynthesis: 5, 6
- 2'-deoxymugineic acid phytosiderophore biosynthesis: 4, 5
- vitamin E biosynthesis (tocotrienols): 4, 4
- Alternate Carbon Metabolism: 4, 14
- Biosynthesis of steroids: 4, 4
- Cysteine Metabolism: 4, 7
- Pentose phosphate pathway: 3, 8
- Histidine metabolism: 3, 6
- Tyrosine metabolism: 3, 3
- Glycerophospholipid metabolism: 3, 8
- Tyrosine, Tryptophan, and Phenylalanine Metabolism: 3, 9
- Thiamine metabolism: 3, 6
- Nitrogen metabolism: 3, 3
- Fructose and mannose metabolism: 3, 17
- Nicotinate and nicotinamide metabolism: 3, 3
- Purine metabolism: 3, 3
- Glutamate metabolism;Nitrogen metabolism;Arginine and proline metabolism: 2, 3
- Pyruvate metabolism: 2, 2
- Citric Acid Cycle: 2, 6
- Amino acid metabolism: Proline and Arginine metabolism: 2, 3
- Glycine, serine and threonine metabolism: 2, 3
- Phenylpropanoid biosynthesis: 2, 2
- Aminosugars metabolism: 2, 3
- Alanine, aspartate and glutamate metabolism: 2, 4
- Methionine and cysteine metabolism: 2, 5
- trans-zeatin biosynthesis: 2, 11
- Ubiquinone and other terpenoid-quinone biosynthesis: 2, 3
- Valine, leucine, and isoleucine metabolism: 2, 3
- Methionine Metabolism: 2, 5
- One carbon pool by folate: 2, 1
- Glycogen and sucrose metabolism: 2, 8
- Amino acid metabolism: Lysine biosynthesis: 2, 3
- Ascorbate and aldarate metabolism: 2, 2
- Methane metabolism: 2, 6
- Riboflavin metabolism: 2, 4
- Sphingolipid metabolism: 2, 8
- Threonine and Lysine Metabolism: 2, 2
- Glyoxylate and dicarboxylate metabolism: 2, 2
- ROS Detoxification: 2, 9
- Glutamate metabolism;Nitrogen metabolism: 1, 4
- Glutamate metabolism;Glutathione metabolism: 1, 2
- Glutamate metabolism: 1, 1
- Amino acid metabolism: Alanine, Aspartate and Glutamate metabolism: 1, 2
- Carbon fixation;Pyruvate metabolism: 1, 1
- Central Metabolism: 1, 2
- Porphyrin and chlorophyll metabolism: 1, 1
- Glycine and Serine Metabolism: 1, 1
- UREA CYCLE: 1, 1
- NAD/NADH phosphorylation and dephosphorylation: 1, 1
- Cyanoamino acid metabolism: 1, 1
- Phenylalanine metabolism: 1, 2
- Flavonoid biosynthesis: 1, 2
- Fatty Acid Degradation: 1, 1
- Lysine biosynthesis: 1, 2
- Linoleic acid metabolism: 1, 4
- formaldehyde oxidation II (glutathione-dependent): 1, 1
- 1D-myo-inositol hexakisphosphate biosynthesis III (Spirodela polyrrhiza): 1, 1
- alpha-Linolenic acid metabolism: 1, 4
- Terpenoid backbone biosynthesis: 1, 3
- sakuranetin biosynthesis: 1, 1
- parkeol biosynthesis: 1, 1
- carotenoid cleavage: 1, 1
- phytol salvage pathway: 1, 2
- plastoquinol-9 biosynthesis I: 1, 2
- thiamine diphosphate biosynthesis I (E. coli): 1, 1
- unsaturated, even numbered fatty acid beta-oxidation: 1, 1
- chitin biosynthesis: 1, 1
- Starch and sucrose metabolism: 1, 6
- Sterol Biosynthesis: 1, 2
- Oxidative Phosphorylation: 1, 1
- LINOLEATE METABOLISM: 1, 4
- SPERMINE DEGRADATION: 1, 5
- Sterol Metabolism: 1, 1
- Amino acid metabolism: Glycine, Serine and Threonine metabolism: 1, 1
- Steroid biosynthesis: 1, 1
- Amino sugar and nucleotide sugar metabolism: 1, 3
- pyridoxal 5'-phosphate biosynthesis II: 1, 2
- Cell Envelope Biosynthesis: 1, 5
- Nucleotide sugar metabolism: 1, 4
- Galactose metabolism: 1, 1
- Biotin metabolism: 1, 1
- Alanine and Aspartate Metabolism: 1, 2
- Biomass and maintenance functions: 1, 70
- Pantothenate and CoA biosynthesis: 1, 1
- Glutathione metabolism: 1, 1
- Anaplerotic Reactions: 1, 1
- Ubiquinone and other pterpenoids biosynthesis: 1, 2
- NAD Metabolism: 1, 1
- Fatty acid oxidation, peroxisome: 1, 2
- Cysteine metabolism;Sulfur metabolism: 1, 5
- TCA cycle;CO2 fixation: 1, 2
- Nucleotides: 1, 1
- Aromatic Compounds Degradation, B Ketoadipate pathway: 1, 5
- Membrane Lipid Metabolism: 1, 2
- Amino acid metabolism: Cysteine and Methionine metabolism: 1, 1
- Methionine metabolism;Urea cycle and metabolism of amino groups: 1, 1
- Cofactor and Prosthetic Group Biosynthesis, Pantothenate and CoA Biosynthesis: 1, 2
- Carbon fixation in photosynthetic organisms: 1, 1
- Monoterpenoid biosynthesis: 1, 1
- ascorbate glutathione cycle: 1, 2
- ascorbate recycling (cytosolic): 1, 5
- ethylene biosynthesis I (plants): 1, 1
- Alanine and aspartate metabolism;Glycine, serine and threonine metabolism: 1, 1
- Valine, leucine and isoleucine degradation: 1, 1
- Urea cycle/amino group metabolism: 1, 1
- Transport, Endoplasmic Reticular: 1, 1
- Cholesterol metabolism: 1, 1
- Polyamine metabolism: 1, 1